Purine and Pyrimidine Biosynthesis in Bradyrhizobium diazoefficiens USDA 110
Subsystem of No description (dengxiao01/model_contorl), a genome-scale metabolic model of Bradyrhizobium diazoefficiens USDA 110. It holds 9 reactions and 9 genes.
The model file names no subsystems; reactions are grouped by the subsystem or pathway that their identifiers have in BiGG, VMH, KEGG or MetaCyc, so a group may be only a fragment of its pathway.

- IMP + H2O <-> 5-formamido-1-(5-phospho-D-ribosyl)imidazole-4-carboxamide in the generic compartment 1. mnxr188247 (EC 2.1.2.3, 3.5.4.10), encoded by purH;blr0581. Rhea 18445, 18446; KEGG R01127; MetaNetX MNXR188247.
- (6S)-10-formyltetrahydrofolate + 5-amino-1-(5-phospho-beta-D-ribosyl)imidazole-4-carboxamide <-> (6S)-5,6,7,8-tetrahydrofolate + 5-formamido-1-(5-phospho-D-ribosyl)imidazole-4-carboxamide in the generic compartment 1. mnxr190625 (EC 2.1.2.3), encoded by purH;blr0581. Rhea 22192, 22193; KEGG R04560; MetaNetX MNXR190625.
- orotidine 5'-phosphate + H(+) <-> UMP + CO2 in the generic compartment 1. mnxr188594 (EC 4.1.1.23), encoded by pyrF;blr0683. Rhea 11596, 11597; KEGG R00965; MetaNetX MNXR188594.
- orotidine 5'-phosphate + diphosphate <-> 5-phospho-alpha-D-ribose 1-diphosphate + orotate in the generic compartment 1. mnxr188600 (EC 2.4.2.10), encoded by pyrE;blr8134. Rhea 10380, 10381; KEGG R01870; MetaNetX MNXR188600.
- L-aspartate + carbamoyl phosphate <-> H(+) + N-carbamoyl-L-aspartate + phosphate in the generic compartment 1. mnxr192558 (EC 2.1.3.2), encoded by pyrB;blr5099. Rhea 20013, 20014; KEGG R01397; MetaNetX MNXR192558.
- IMP + GTP + L-aspartate + 2 H(+) <-> GDP + N6-(1,2-Dicarboxyethyl)-AMP + phosphate in the generic compartment 1. mnxr192666 (EC 6.3.4.4), encoded by purA;bll7052. Rhea 15753, 15754; KEGG R01135; MetaNetX MNXR192666.
- N(2)-formyl-N(1)-(5-phospho-beta-D-ribosyl)glycinamide + L-glutamine + ATP + H2O <-> 2-formamido-N(1)-(5-O-phospho-beta-D-ribosyl)acetamidine + H(+) + ADP + L-glutamate + phosphate in the generic compartment 1. mnxr165854 (EC 6.3.5.3), encoded by purL;bll5719 or purQ;bll5723. Rhea 17129, 17130; KEGG R04463; MetaNetX MNXR165854.
- GMP + diphosphate + 2 H(+) + AMP + L-glutamate <-> XMP + L-glutamine + ATP + H2O in the generic compartment 1. mnxr188149 (EC 6.3.5.2), encoded by guaA;blr3989. Rhea 11680, 11681; KEGG R01231; MetaNetX MNXR188149.
- UTP + L-glutamine + ATP + H2O <-> CTP + 2 H(+) + ADP + L-glutamate + phosphate in the generic compartment 1. mnxr190850 (EC 6.3.4.2), encoded by pyrG;bll4805. Rhea 26426, 26427; KEGG R00573; MetaNetX MNXR190850.